One subsystem of NP_bin_60_pep (JianfengLiu1/Biohydrogen_GEMs_iMeta), a genome-scale metabolic model of an organism or community that the file does not name: 4 reactions and 4 genes.
The model file names no subsystems; reactions are grouped by the subsystem or pathway that their identifiers have in BiGG, VMH, KEGG or MetaCyc, so a group may be only a fragment of its pathway.

1. Malic enzyme (NADP), EC 1.1.1.40
   L-Malate + NADP+ -> CO2 + NADPH + Pyruvate  (cytosol)
   Genes: NP_bin_60_GM001118
   Rhea 18253, 18254; KEGG R00216; MetaNetX MNXR101443

2. Inorganic diphosphatase, EC 3.6.1.1
   H2O + Diphosphate -> H+ + 2 Phosphate  (cytosol)
   Genes: NP_bin_60_GM000731 or NP_bin_60_GM002014
   Rhea 24576, 24577; KEGG R00004; MetaNetX MNXR100808

3. Inorganic triphosphatase, EC 3.6.1.25
   H2O + Inorganic triphosphate -> H+ + Phosphate + Diphosphate  (cytosol)
   Genes: NP_bin_60_GM000731
   Rhea 14157, 14158; KEGG R00138; MetaNetX MNXR103069

4. Phosphoenolpyruvate carboxykinase, EC 4.1.1.49
   ATP + Oxaloacetate -> ADP + CO2 + Phosphoenolpyruvate  (cytosol)
   Genes: NP_bin_60_GM001169
   Rhea 18617, 18618; KEGG R00341; MetaNetX MNXR103099

Genes: NP_bin_60_GM001118, NP_bin_60_GM000731, NP_bin_60_GM002014, NP_bin_60_GM001169

Subsystem: Anaplerotic Reactions